Tryptophan metabolism in Salmonella enterica subsp. enterica serovar Typhimurium str. 798
Subsystem of Path2Models BMID000000141244, a genome-scale metabolic model of Salmonella enterica subsp. enterica serovar Typhimurium str. 798. It holds 8 reactions and 9 genes.
The model assigns no subsystems; reactions are grouped by the KEGG pathway of their KEGG reaction, so a group may be only a fragment of its pathway. Arrows are two-way because the pipeline did not curate directions.

1. (S)-3-Hydroxybutanoyl-CoA hydro-lyase (MNXR1863_i), EC 4.2.1.-, 4.2.1.116, 4.2.1.17, 4.2.1.55
   H2O + crotonoyl-CoA(4-) <-> (S)-3-hydroxybutanoyl-CoA(4-)  (intracellular)
   Genes: UMN798_2576 or UMN798_4321

2. (S)-3-Hydroxybutanoyl-CoA:NAD+ oxidoreductase (MNXR2899_i), EC 1.1.1.157, 1.1.1.211, 1.1.1.35
   H(+) + NADH(2-) + acetoacetyl-CoA(4-) <-> (S)-3-hydroxybutanoyl-CoA(4-) + NAD(+)  (intracellular)
   Genes: UMN798_2576 or UMN798_4321

3. 2-oxoadipate dehydrogenase complex (MNXR103_i), EC 1.2.1.52, 1.2.4.2, 1.8.1.4, 2.3.1.61
   CoA + 2-oxoadipate(2-) + NAD(+) <-> NADH(2-) + CO(2) + glutaryl-CoA(5-)  (intracellular)
   Genes: UMN798_0795

4. 3-(indol-3-yl)pyruvate carboxy-lyase [(2-indol-3-yl)acetaldehyde-forming] (MNXR3106_i), EC 4.1.1.43, 4.1.1.74
   H(+) + 3-(indol-3-yl)pyruvate <-> CO(2) + indole-3-acetaldehyde  (intracellular)
   Genes: UMN798_2596

5. Acetyl-CoA:acetyl-CoA C-acetyltransferase (MNXR341_i), EC 2.3.1.16, 2.3.1.9
   CoA + acetoacetyl-CoA(4-) <-> 2 acetyl-CoA(4-)  (intracellular)
   Genes: UMN798_3282

6. R02670 (MNXR46091_i), EC 1.11.1.21, 1.11.1.6
   2 H(+) + 2 hydrogen peroxide + 2 superoxide + Cinnavalininate <-> 2 3-hydroxyanthranilate + 4 dioxygen  (intracellular)
   Genes: UMN798_1375 or UMN798_4453

7. R04293 (MNXR4558_i)
   H2O + quinolinate(2-) <-> cis,cis-2-amino-3-(3-oxoprop-1-enyl)but-2-enedioate  (intracellular)

8. L-Tryptophan:2-oxoglutarate aminotransferase (MNXR32513_i), EC 2.6.1.27
   2-oxoglutarate + L-tryptophan zwitterion <-> 3-(indol-3-yl)pyruvate + L-glutamate  (intracellular)
   Genes: MetaCyc_GH9O_2512_MONOMER or MetaCyc_GH9O_5222_MONOMER